# Cardiolipin Biosynthesis CL(22:5(7Z,10Z,13Z,16Z,19Z)/18:4(6Z,9Z,12Z,15Z)/16:1(9Z)/20:4(5Z,8Z,11Z,14Z)) (SMP0244863)

Organism: Homo sapiens
Category: Metabolite Pathway / Metabolic

## Summary
Cardiolipin (CL) is an important component of the inner mitochondrial membrane where it constitutes about 20% of the total lipid composition. It is essential for the optimal function of numerous enzymes that are involved in mitochondrial energy metabolism (Wikipedia). Cardiolipin biosynthesis occurs mainly in the mitochondria, but there also exists an alternative synthesis route for CDP-diacylglycerol that takes place in the endoplasmic reticulum. This second route may supplement this pathway. All membrane-localized enzymes are coloured dark green in the image. First, dihydroxyacetone phosphate (or glycerone phosphate) from glycolysis is used by the cytosolic enzyme glycerol-3-phosphate dehydrogenase [NAD(+)] to synthesize sn-glycerol 3-phosphate. Second, the mitochondrial outer membrane enzyme glycerol-3-phosphate acyltransferase esterifies an acyl-group to the sn-1 position of sn-glycerol 3-phosphate to form 1-acyl-sn-glycerol 3-phosphate (lysophosphatidic acid or LPA). Third, the enzyme 1-acyl-sn-glycerol-3-phosphate acyltransferase converts LPA into phosphatidic acid (PA or 1,2-diacyl-sn-glycerol 3-phosphate) by esterifying an acyl-group to the sn-2 position of the glycerol backbone. PA is then transferred to the inner mitochondrial membrane to continue cardiolipin synthesis. Fourth, magnesium-dependent phosphatidate cytidylyltransferase catalyzes the conversion of PA into CDP-diacylglycerol. Fifth, CDP-diacylglycerol--glycerol-3-phosphate 3-phosphatidyltransferase synthesizes phosphatidylglycerophosphate (PGP). Sixth, phosphatidylglycerophosphatase and protein-tyrosine phosphatase dephosphorylates PGP to form phosphatidylglycerol (PG). Last, cardiolipin synthase catalyzes the synthesis of cardiolipin by transferring a phosphatidyl group from a second CDP-diacylglycerol to PG. It requires a divalent metal cation cofactor.

## Reactions among these elements
1. Dihydroxyacetone phosphate + NADH => Glycerol 3-phosphate + NAD; catalyst: Glycerol-3-phosphate dehydrogenase [NAD(+)], cytoplasmic (GPD1)
2. Clupanodonoyl-CoA + Glycerol 3-phosphate => Coenzyme A + LysoPA(22:5(7Z,10Z,13Z,16Z,19Z)/0:0); catalyst: Glycerol-3-phosphate acyltransferase (GPAM)

## Proteins
Glycerol-3-phosphate dehydrogenase [NAD(+)], cytoplasmic (GPD1, P21695); 1-Acyl-sn-glycerol-3-phosphate acyltransferase epsilon (AGPAT5, Q9NUQ2); Phosphatidate cytidylyltransferase 2 (CDS2, O95674); CDP-diacylglycerol--glycerol-3-phosphate 3-phosphatidyltransferase, mitochondrial (PGS1, Q32NB8); Phosphatidylglycerophosphatase and protein-tyrosine phosphatase 1 (PTPMT1, Q8WUK0); Cardiolipin synthase (CRLS1, Q9UJA2); Glycerol-3-phosphate acyltransferase

## Genes in the diagram
GPAM

## Metabolites
CDP-DG(16:1(9Z)/20:4(5Z,8Z,11Z,14Z)); Clupanodonoyl-CoA; Coenzyme A; Cytidine monophosphate; Cytidine triphosphate; Dihydroxyacetone phosphate; Glycerol 3-phosphate; Hydrogen Ion; LysoPA(22:5(7Z,10Z,13Z,16Z,19Z)/0:0); NAD; NADH; PA(22:5(7Z,10Z,13Z,16Z,19Z)/18:4(6Z,9Z,12Z,15Z)); PG(16:0/16:0); Phosphate; Pyrophosphate; Stearidonoyl-CoA; Water

## References
PMID 16678169, PMID 21173190, PMID 22409430, PMID 18238778, PMID 16460752, PMID 24549054, PMID 7772607, PMID 14702039, PMID 17974005